VYCS01-draft (chinnyy/Gapseq_sponge_MAGs): L-histidine biosynthesis
Organism: an organism or community that the file does not name
4 reactions and 2 genes.

1. L-Histidinol:NAD+ oxidoreductase, EC 1.1.1.23
   H2O + 2 NAD + L-Histidinol -> 3 H+ + 2 NADH + L-Histidine  (cytosol)
   Genes: contig_1_363050_364231
   KEGG R01158; MetaNetX MNXR100587

2. L-Histidinol:NAD+ oxidoreductase, EC 1.1.1.23
   NAD + L-Histidinol <-> H+ + NADH + L-Histidinal  (cytosol)
   Genes: contig_1_363050_364231
   KEGG R03012; MetaNetX MNXR107887

3. L-Histidinal:NAD+ oxidoreductase, EC 1.1.1.23
   H2O + NAD + L-Histidinal -> 2 H+ + NADH + L-Histidine  (cytosol)
   Genes: contig_1_363050_364231
   KEGG R01163; MetaNetX MNXR106847

4. N-(5'-Phospho-D-ribosylformimino)-5-amino-1- (5''-phospho-D-ribosyl)-4-imidazolecarboxamide ketol-isomerase, EC 5.3.1.16
   H+ + phosphoribosylformiminoaicar-phosphate <-> phosphoribulosylformimino-AICAR-phosphate  (cytosol)
   Genes: contig_1_367448_368140
   KEGG R04640; MetaNetX MNXR103169

Genes: contig_1_363050_364231, contig_1_367448_368140